Fatty acid metabolism - Ereboglobus luteus
KEGG pathway elut01212
Organism: Ereboglobus luteus (Prokaryotes > Bacteria > Verrucomicrobiota > Ereboglobus)
Projected from a reference pathway through KEGG orthologs, so not all of it need apply to this organism.
Class: Pathway map

[Fatty acid biosynthesis, elongation (module M00083, complete in this genome)]
1) Acetyl-[acyl-carrier protein] + Malonyl-[acyl-carrier protein] => Acetoacetyl-[acp]. Acetyl-[acyl-carrier protein] + Malonyl-[acyl-carrier protein] <=> Acetoacetyl-[acp] + CO2 + Acyl-carrier protein (R04355, EC 2.3.1.179, 2.3.1.41). Catalysed by 3-oxoacyl-[acyl-carrier-protein] synthase I: CKA38_04500, CKA38_06285, CKA38_07500; 3-oxoacyl-[acyl-carrier-protein] synthase II: CKA38_01830, fabF (CKA38_03960).
2) Acetoacetyl-[acp] => (3R)-3-Hydroxybutanoyl-[acyl-carrier protein]. (3R)-3-Hydroxybutanoyl-[acyl-carrier protein] + NADP+ <=> Acetoacetyl-[acp] + NADPH + H+ (R04533, EC 1.1.1.100). Catalysed by 3-oxoacyl-[acyl-carrier protein] reductase: fabG (CKA38_13775).
3) (3R)-3-Hydroxybutanoyl-[acyl-carrier protein] => But-2-enoyl-[acyl-carrier protein]. (3R)-3-Hydroxybutanoyl-[acyl-carrier protein] <=> But-2-enoyl-[acyl-carrier protein] + H2O (R04428, EC 4.2.1.59). Catalysed by 3-hydroxyacyl-[acyl-carrier-protein] dehydratase: CKA38_04505, CKA38_11215; UDP-3-O-[3-hydroxymyristoyl] N-acetylglucosamine deacetylase / 3-hydroxyacyl-[acyl-carrier-protein] dehydratase: CKA38_09830.
4) But-2-enoyl-[acyl-carrier protein] => Butyryl-[acp]. Butyryl-[acp] + NAD+ <=> But-2-enoyl-[acyl-carrier protein] + NADH + H+ (R04429, EC 1.3.1.9). Catalysed by enoyl-[acyl-carrier protein] reductase I: CKA38_11210; enoyl-[acyl-carrier protein] reductase / trans-2-enoyl-CoA reductase (NAD+): CKA38_08005. Alternatively: Butyryl-[acp] + NADP+ <=> But-2-enoyl-[acyl-carrier protein] + NADPH + H+ (R04430, EC 1.3.1.10). Catalysed by enoyl-[acyl-carrier protein] reductase I: CKA38_11210.
5) Butyryl-[acp] + Malonyl-[acyl-carrier protein] => 3-Oxohexanoyl-[acp]. Butyryl-[acp] + Malonyl-[acyl-carrier protein] <=> 3-Oxohexanoyl-[acp] + CO2 + Acyl-carrier protein (R04952, EC 2.3.1.179, 2.3.1.41). Catalysed by 3-oxoacyl-[acyl-carrier-protein] synthase I: CKA38_04500, CKA38_06285, CKA38_07500; 3-oxoacyl-[acyl-carrier-protein] synthase II: CKA38_01830, fabF.
6) 3-Oxohexanoyl-[acp] => (3R)-3-Hydroxyhexanoyl-[acyl-carrier protein]. (3R)-3-Hydroxyhexanoyl-[acyl-carrier protein] + NADP+ <=> 3-Oxohexanoyl-[acp] + NADPH + H+ (R04953, EC 1.1.1.100). Catalysed by 3-oxoacyl-[acyl-carrier protein] reductase: fabG.
7) (3R)-3-Hydroxyhexanoyl-[acyl-carrier protein] => trans-Hex-2-enoyl-[acp]. (3R)-3-Hydroxyhexanoyl-[acyl-carrier protein] <=> trans-Hex-2-enoyl-[acp] + H2O (R04954, EC 4.2.1.59). Catalysed by 3-hydroxyacyl-[acyl-carrier-protein] dehydratase: CKA38_04505, CKA38_11215; UDP-3-O-[3-hydroxymyristoyl] N-acetylglucosamine deacetylase / 3-hydroxyacyl-[acyl-carrier-protein] dehydratase: CKA38_09830.
8) trans-Hex-2-enoyl-[acp] => Hexanoyl-[acp]. Hexanoyl-[acp] + NAD+ <=> trans-Hex-2-enoyl-[acp] + NADH + H+ (R04955, EC 1.3.1.9). Catalysed by enoyl-[acyl-carrier protein] reductase I: CKA38_11210; enoyl-[acyl-carrier protein] reductase / trans-2-enoyl-CoA reductase (NAD+): CKA38_08005. Alternatively: Hexanoyl-[acp] + NADP+ <=> trans-Hex-2-enoyl-[acp] + NADPH + H+ (R04956, EC 1.3.1.10). Catalysed by enoyl-[acyl-carrier protein] reductase I: CKA38_11210.
9) Hexanoyl-[acp] + Malonyl-[acyl-carrier protein] => 3-Oxooctanoyl-[acp]. Hexanoyl-[acp] + Malonyl-[acyl-carrier protein] <=> 3-Oxooctanoyl-[acp] + CO2 + Acyl-carrier protein (R04957, EC 2.3.1.179, 2.3.1.41). Catalysed by 3-oxoacyl-[acyl-carrier-protein] synthase I: CKA38_04500, CKA38_06285, CKA38_07500; 3-oxoacyl-[acyl-carrier-protein] synthase II: CKA38_01830, fabF.
10) 3-Oxooctanoyl-[acp] => (3R)-3-Hydroxyoctanoyl-[acyl-carrier protein]. (3R)-3-Hydroxyoctanoyl-[acyl-carrier protein] + NADP+ <=> 3-Oxooctanoyl-[acp] + NADPH + H+ (R04536, EC 1.1.1.100). Catalysed by 3-oxoacyl-[acyl-carrier protein] reductase: fabG.
11) (3R)-3-Hydroxyoctanoyl-[acyl-carrier protein] => trans-Oct-2-enoyl-[acp]. (3R)-3-Hydroxyoctanoyl-[acyl-carrier protein] <=> trans-Oct-2-enoyl-[acp] + H2O (R04537, EC 4.2.1.59). Catalysed by 3-hydroxyacyl-[acyl-carrier-protein] dehydratase: CKA38_04505, CKA38_11215; UDP-3-O-[3-hydroxymyristoyl] N-acetylglucosamine deacetylase / 3-hydroxyacyl-[acyl-carrier-protein] dehydratase: CKA38_09830.
12) trans-Oct-2-enoyl-[acp] => Octanoyl-[acp]. Octanoyl-[acp] + NAD+ <=> trans-Oct-2-enoyl-[acp] + NADH + H+ (R04958, EC 1.3.1.9). Catalysed by enoyl-[acyl-carrier protein] reductase I: CKA38_11210; enoyl-[acyl-carrier protein] reductase / trans-2-enoyl-CoA reductase (NAD+): CKA38_08005. Alternatively: Octanoyl-[acp] + NADP+ <=> trans-Oct-2-enoyl-[acp] + NADPH + H+ (R04959, EC 1.3.1.10). Catalysed by enoyl-[acyl-carrier protein] reductase I: CKA38_11210.
13) Octanoyl-[acp] + Malonyl-[acyl-carrier protein] => 3-Oxodecanoyl-[acp]. Octanoyl-[acp] + Malonyl-[acyl-carrier protein] <=> 3-Oxodecanoyl-[acp] + CO2 + Acyl-carrier protein (R04960, EC 2.3.1.179, 2.3.1.41). Catalysed by 3-oxoacyl-[acyl-carrier-protein] synthase I: CKA38_04500, CKA38_06285, CKA38_07500; 3-oxoacyl-[acyl-carrier-protein] synthase II: CKA38_01830, fabF.
14) 3-Oxodecanoyl-[acp] => (3R)-3-Hydroxydecanoyl-[acyl-carrier protein]. (3R)-3-Hydroxydecanoyl-[acyl-carrier protein] + NADP+ <=> 3-Oxodecanoyl-[acp] + NADPH (R04534, EC 1.1.1.100). Catalysed by 3-oxoacyl-[acyl-carrier protein] reductase: fabG.
15) (3R)-3-Hydroxydecanoyl-[acyl-carrier protein] => trans-Dec-2-enoyl-[acp]. (3R)-3-Hydroxydecanoyl-[acyl-carrier protein] <=> trans-Dec-2-enoyl-[acp] + H2O (R04535, EC 4.2.1.59). Catalysed by 3-hydroxyacyl-[acyl-carrier-protein] dehydratase: CKA38_04505, CKA38_11215; UDP-3-O-[3-hydroxymyristoyl] N-acetylglucosamine deacetylase / 3-hydroxyacyl-[acyl-carrier-protein] dehydratase: CKA38_09830.
16) trans-Dec-2-enoyl-[acp] => Decanoyl-[acp]. Decanoyl-[acp] + NAD+ <=> trans-Dec-2-enoyl-[acp] + NADH + H+ (R04961, EC 1.3.1.9). Catalysed by enoyl-[acyl-carrier protein] reductase I: CKA38_11210; enoyl-[acyl-carrier protein] reductase / trans-2-enoyl-CoA reductase (NAD+): CKA38_08005. Alternatively: Decanoyl-[acp] + NADP+ <=> trans-Dec-2-enoyl-[acp] + NADPH + H+ (R04962, EC 1.3.1.10). Catalysed by enoyl-[acyl-carrier protein] reductase I: CKA38_11210.
17) Decanoyl-[acp] + Malonyl-[acyl-carrier protein] => 3-Oxododecanoyl-[acp]. Decanoyl-[acp] + Malonyl-[acyl-carrier protein] <=> 3-Oxododecanoyl-[acp] + CO2 + Acyl-carrier protein (R04963, EC 2.3.1.179, 2.3.1.41). Catalysed by 3-oxoacyl-[acyl-carrier-protein] synthase I: CKA38_04500, CKA38_06285, CKA38_07500; 3-oxoacyl-[acyl-carrier-protein] synthase II: CKA38_01830, fabF.
18) 3-Oxododecanoyl-[acp] => (3R)-3-Hydroxydodecanoyl-[acyl-carrier protein]. (3R)-3-Hydroxydodecanoyl-[acyl-carrier protein] + NADP+ <=> 3-Oxododecanoyl-[acp] + NADPH + H+ (R04964, EC 1.1.1.100). Catalysed by 3-oxoacyl-[acyl-carrier protein] reductase: fabG.
19) (3R)-3-Hydroxydodecanoyl-[acyl-carrier protein] => trans-Dodec-2-enoyl-[acp]. (3R)-3-Hydroxydodecanoyl-[acyl-carrier protein] <=> trans-Dodec-2-enoyl-[acp] + H2O (R04965, EC 4.2.1.59). Catalysed by 3-hydroxyacyl-[acyl-carrier-protein] dehydratase: CKA38_04505, CKA38_11215; UDP-3-O-[3-hydroxymyristoyl] N-acetylglucosamine deacetylase / 3-hydroxyacyl-[acyl-carrier-protein] dehydratase: CKA38_09830.
20) trans-Dodec-2-enoyl-[acp] => Dodecanoyl-[acyl-carrier protein]. Dodecanoyl-[acyl-carrier protein] + NAD+ <=> trans-Dodec-2-enoyl-[acp] + NADH + H+ (R04724, EC 1.3.1.9). Catalysed by enoyl-[acyl-carrier protein] reductase I: CKA38_11210; enoyl-[acyl-carrier protein] reductase / trans-2-enoyl-CoA reductase (NAD+): CKA38_08005. Alternatively: Dodecanoyl-[acyl-carrier protein] + NADP+ <=> trans-Dodec-2-enoyl-[acp] + NADPH + H+ (R04725, EC 1.3.1.10). Catalysed by enoyl-[acyl-carrier protein] reductase I: CKA38_11210.
21) Dodecanoyl-[acyl-carrier protein] + Malonyl-[acyl-carrier protein] => 3-Oxotetradecanoyl-[acp]. Dodecanoyl-[acyl-carrier protein] + Malonyl-[acyl-carrier protein] <=> 3-Oxotetradecanoyl-[acp] + CO2 + Acyl-carrier protein (R04726, EC 2.3.1.179, 2.3.1.41). Catalysed by 3-oxoacyl-[acyl-carrier-protein] synthase I: CKA38_04500, CKA38_06285, CKA38_07500; 3-oxoacyl-[acyl-carrier-protein] synthase II: CKA38_01830, fabF.
22) 3-Oxotetradecanoyl-[acp] => (3R)-3-Hydroxytetradecanoyl-[acyl-carrier protein]. (3R)-3-Hydroxytetradecanoyl-[acyl-carrier protein] + NADP+ <=> 3-Oxotetradecanoyl-[acp] + NADPH + H+ (R04566, EC 1.1.1.100). Catalysed by 3-oxoacyl-[acyl-carrier protein] reductase: fabG.
23) (3R)-3-Hydroxytetradecanoyl-[acyl-carrier protein] => trans-Tetradec-2-enoyl-[acp]. (3R)-3-Hydroxytetradecanoyl-[acyl-carrier protein] <=> trans-Tetradec-2-enoyl-[acp] + H2O (R04568, EC 4.2.1.59). Catalysed by 3-hydroxyacyl-[acyl-carrier-protein] dehydratase: CKA38_04505, CKA38_11215; UDP-3-O-[3-hydroxymyristoyl] N-acetylglucosamine deacetylase / 3-hydroxyacyl-[acyl-carrier-protein] dehydratase: CKA38_09830.
24) trans-Tetradec-2-enoyl-[acp] => Tetradecanoyl-[acp]. Tetradecanoyl-[acp] + NAD+ <=> trans-Tetradec-2-enoyl-[acp] + NADH + H+ (R04966, EC 1.3.1.9). Catalysed by enoyl-[acyl-carrier protein] reductase I: CKA38_11210; enoyl-[acyl-carrier protein] reductase / trans-2-enoyl-CoA reductase (NAD+): CKA38_08005. Alternatively: Tetradecanoyl-[acp] + NADP+ <=> trans-Tetradec-2-enoyl-[acp] + NADPH + H+ (R04967, EC 1.3.1.10). Catalysed by enoyl-[acyl-carrier protein] reductase I: CKA38_11210.
25) Tetradecanoyl-[acp] + Malonyl-[acyl-carrier protein] => 3-Oxohexadecanoyl-[acp]. Tetradecanoyl-[acp] + Malonyl-[acyl-carrier protein] <=> 3-Oxohexadecanoyl-[acp] + CO2 + Acyl-carrier protein (R04968, EC 2.3.1.179, 2.3.1.41). Catalysed by 3-oxoacyl-[acyl-carrier-protein] synthase I: CKA38_04500, CKA38_06285, CKA38_07500; 3-oxoacyl-[acyl-carrier-protein] synthase II: CKA38_01830, fabF.
26) 3-Oxohexadecanoyl-[acp] => (3R)-3-Hydroxypalmitoyl-[acyl-carrier protein]. (3R)-3-Hydroxypalmitoyl-[acyl-carrier protein] + NADP+ <=> 3-Oxohexadecanoyl-[acp] + NADPH + H+ (R04543, EC 1.1.1.100). Catalysed by 3-oxoacyl-[acyl-carrier protein] reductase: fabG.
27) (3R)-3-Hydroxypalmitoyl-[acyl-carrier protein] => trans-Hexadec-2-enoyl-[acp]. (3R)-3-Hydroxypalmitoyl-[acyl-carrier protein] <=> trans-Hexadec-2-enoyl-[acp] + H2O (R04544, EC 4.2.1.59). Catalysed by 3-hydroxyacyl-[acyl-carrier-protein] dehydratase: CKA38_04505, CKA38_11215; UDP-3-O-[3-hydroxymyristoyl] N-acetylglucosamine deacetylase / 3-hydroxyacyl-[acyl-carrier-protein] dehydratase: CKA38_09830.
28) trans-Hexadec-2-enoyl-[acp] => Hexadecanoyl-[acp]. Hexadecanoyl-[acp] + NAD+ <=> trans-Hexadec-2-enoyl-[acp] + NADH + H+ (R04969, EC 1.3.1.9). Catalysed by enoyl-[acyl-carrier protein] reductase I: CKA38_11210; enoyl-[acyl-carrier protein] reductase / trans-2-enoyl-CoA reductase (NAD+): CKA38_08005. Alternatively: Hexadecanoyl-[acp] + NADP+ <=> trans-Hexadec-2-enoyl-[acp] + NADPH + H+ (R04970, EC 1.3.1.10). Catalysed by enoyl-[acyl-carrier protein] reductase I: CKA38_11210.

[Fatty acid biosynthesis, initiation (module M00082, partly present)]
1) Acetyl-CoA => Malonyl-CoA. Reaction R00742. No gene is listed for this step.
2) Malonyl-CoA => Malonyl-[acyl-carrier protein]. Malonyl-CoA + Acyl-carrier protein <=> CoA + Malonyl-[acyl-carrier protein] (R01626, EC 2.3.1.39). Catalysed by [acyl-carrier-protein] S-malonyltransferase: fabD (CKA38_04115).
3) From the substrate of step 1: Acetyl-CoA => Acetyl-[acyl-carrier protein]. Reaction R01624. No gene is listed for this step.
4) Acetyl-[acyl-carrier protein] + Malonyl-[acyl-carrier protein] => Acetoacetyl-[acp]. Reaction R04355 (CKA38_04500, CKA38_06285, CKA38_07500, CKA38_01830, fabF), as in step 1 of module M00083.
- Alternative to steps 3-4: Acetyl-CoA + Malonyl-[acyl-carrier protein] => Acetoacetyl-[acp]. Acetyl-CoA + Malonyl-[acyl-carrier protein] <=> Acetoacetyl-[acp] + CoA + CO2 (R10707, EC 2.3.1.180). Catalysed by 3-oxoacyl-[acyl-carrier-protein] synthase III: CKA38_07015, CKA38_08200.

[Further reactions]
- Hexadecanoyl-[acp] => 3-Oxostearoyl-[acp]. Hexadecanoyl-[acp] + Malonyl-[acyl-carrier protein] <=> 3-Oxostearoyl-[acp] + Acyl-carrier protein + CO2 (R07762, EC 2.3.1.179, 2.3.1.41). Catalysed by 3-oxoacyl-[acyl-carrier-protein] synthase I: CKA38_04500, CKA38_06285, CKA38_07500; 3-oxoacyl-[acyl-carrier-protein] synthase II: CKA38_01830, fabF.
- 3-Oxostearoyl-[acp] => (3R)-3-Hydroxyoctadecanoyl-[acyl-carrier protein]. 3-Oxostearoyl-[acp] + NADPH + H+ <=> (3R)-3-Hydroxyoctadecanoyl-[acyl-carrier protein] + NADP+ (R07763, EC 1.1.1.100). Catalysed by 3-oxoacyl-[acyl-carrier protein] reductase: fabG.
- (3R)-3-Hydroxyoctadecanoyl-[acyl-carrier protein] => (2E)-Octadecenoyl-[acp]. (3R)-3-Hydroxyoctadecanoyl-[acyl-carrier protein] <=> (2E)-Octadecenoyl-[acp] + H2O (R07764, EC 2.3.1.-, 4.2.1.-). Catalysed by 3-hydroxyacyl-[acyl-carrier-protein] dehydratase: CKA38_04505, CKA38_11215.
- (2E)-Octadecenoyl-[acp] => Octadecanoyl-[acyl-carrier protein]. (2E)-Octadecenoyl-[acp] + NADH + H+ <=> Octadecanoyl-[acyl-carrier protein] + NAD+ (R07765, EC 1.3.1.9). Catalysed by enoyl-[acyl-carrier protein] reductase I: CKA38_11210.

[Modules complete in this genome]
- Fatty acid biosynthesis, elongation (M00083)
